L-isoleucine biosynthesis II in Streptococcus gordonii str. Challis substr. CH1
Subsystem of Generated by homology with MetaCyc database (JunGeng/Microbiota-D3), a genome-scale metabolic model of Streptococcus gordonii str. Challis substr. CH1. It holds 5 reactions and 5 genes.

reaction | equation | compartment | EC | gene rule | PMID
2,3-dihydroxy-3-methylvalerate hydro-lyase;(R)-2,3-dihydroxy-3-methylpentanoate dehydratase;dihydroxy-acid dehydratase | (R)-2,3-dihydroxy-3-methylpentanoate -> (S)-3-methyl-2-oxopentanoate + H2O | system | 4.2.1.9 | WP_012131032.1 | -
(R)-2-methylmalate hydro-lyase (2-methylmaleate-forming) | (R)-citramalate <-> citraconate + H2O | system | 4.2.1.35 | WP_008808885.1 | -
beta-methyl-D-malate hydro-lyase (2-methylmaleate-forming) | citraconate + H2O -> (2R,3S)-3-methylmalate | system | - | WP_008808885.1 | -
3-methylmalate dehydrogenase;beta-methyl-D-malate dehydrogenase | (2R,3S)-3-methylmalate + NAD+ -> 2-oxobutanoate + CO2 + NADH | system | - | WP_008808888.1 | -
(S)-2-aceto-2-hydroxybutanoate synthase;acetohydroxybutanoate synthase;pyruvate:2-oxobutanoate acetaldehydetransferase (decarboxylating) | 2-oxobutanoate + H+ + pyruvate -> (S)-2-aceto-2-hydroxybutanoate + CO2 | system | 2.2.1.6 | WP_012000032.1 or WP_041789555.1 | -